Gut microbiome atlas model msp_0261: Thiamine metabolism
Organism: [Bacteroides] sp. CAG:770 (metagenomic species pangenome msp_0261)
11 reactions.
The model file names no subsystems; reactions are grouped by the subsystem or pathway that their identifiers have in BiGG, VMH, KEGG or MetaCyc, so a group may be only a fragment of its pathway.

1. 1-Deoxy-D-xylulose-5-phosphate pyruvate-lyase (carboxylating) (rxn03909), EC 2.2.1.7
   Pyruvate + H+ + Glyceraldehyde3-phosphate -> CO2 + 1-deoxy-D-xylulose5-phosphate  (cytosol)

2. Thiamin diphosphate phosphohydrolase (rxn00436), EC 3.6.1.15
   H2O + TPP -> Phosphate + H+ + Thiamine phosphate  (cytosol)

3. ATP:thiamin-phosphate phosphotransferase (rxn00438), EC 2.7.4.16
   ATP + Thiamine phosphate <-> ADP + TPP  (cytosol)

4. ATP:thiamin pyrophosphotransferase (rxn00437), EC 2.7.4.15, 2.7.6.2
   ATP + TPP <-> ADP + Thiamin triphosphate  (cytosol)

5. thiamin phosphatase, extracellular (rxn01539), EC 3.1.3.-, 3.1.3.2
   H2O + Thiamine phosphate -> Phosphate + H+ + Thiamin  (cytosol)

6. ATP:thiamin pyrophosphotransferase (rxn00440), EC 2.7.6.2
   ATP + Thiamin -> AMP + TPP  (cytosol)

7. Thiamin hydrolase (rxn01537), EC 3.5.99.2
   H2O + Thiamin -> H+ + Toxopyrimidine + 4-Methyl-5--2-hydroxyethyl-thiazole  (cytosol)

8. ATP:4-amino-5-hydroxymethyl-2-methylpyrimidine 5-phosphotransferase (rxn02484), EC 2.7.1.49
   ATP + Toxopyrimidine -> ADP + 4-Amino-5-phosphomethyl-2-methylpyrimidine  (cytosol)

9. ATP:4-amino-2-methyl-5-phosphomethylpyrimidine phosphotransferase (rxn03108), EC 2.7.4.7
   ATP + 4-Amino-5-phosphomethyl-2-methylpyrimidine <-> ADP + 4-Amino-2-methyl-5-diphosphomethylpyrimidine  (cytosol)

10. 2-Methyl-4-amino-5-hydroxymethylpyrimidine-diphosphate:4-methyl-5- (rxn02305), EC 2.5.1.3
   H+ + 4-Methyl-5--2-phosphoethyl-thiazole + 4-Amino-2-methyl-5-diphosphomethylpyrimidine <-> PPi + Thiamine phosphate  (cytosol)

11. ATP:4-methyl-5-(2-hydroxyethyl)-thiazole 2-phosphotransferase (rxn03075), EC 2.7.1.50
   ATP + 4-Methyl-5--2-hydroxyethyl-thiazole -> ADP + 4-Methyl-5--2-phosphoethyl-thiazole  (cytosol)